# Caprolactam degradation - Roseovarius sp. THAF27
KEGG pathway roh00930
Organism: Roseovarius sp. THAF27 (Prokaryotes > Bacteria > Alphaproteobacteria > Roseovarius)
Projected from a reference pathway through KEGG orthologs, so not all of it need apply to this organism.
Class: Metabolism > Xenobiotics biodegradation and metabolism

## Reactions
  5-Carboxy-2-pentenoyl-CoA => (3S)-3-Hydroxyadipyl-CoA. 5-Carboxy-2-pentenoyl-CoA + H2O <=> (3S)-3-Hydroxyadipyl-CoA (R06942, EC 4.2.1.17). Catalysed by 3-hydroxyacyl-CoA dehydrogenase / enoyl-CoA hydratase / 3-hydroxybutyryl-CoA epimerase: fadJ1 (FIU89_04585), fadJ2 (FIU89_17580).
  (3S)-3-Hydroxyadipyl-CoA => 3-Oxoadipyl-CoA. (3S)-3-Hydroxyadipyl-CoA + NAD+ <=> 3-Oxoadipyl-CoA + NADH + H+ (R06941, EC 1.1.1.35). Catalysed by 3-hydroxyacyl-CoA dehydrogenase / enoyl-CoA hydratase / 3-hydroxybutyryl-CoA epimerase: fadJ1, fadJ2.
  Cyclohexane => Cyclohexanol. Cyclohexane + Oxygen + NADH + H+ <=> Cyclohexanol + NAD+ + H2O (R06945, EC 1.14.15.3). Catalysed by alkane 1-monooxygenase: alkB1 (FIU89_01000), alkB2 (FIU89_06770).
